Metabolite Repair in an organism or community that the file does not name
Subsystem of P2_G9 (Mvgnu/glyclact), a genome-scale metabolic model of an organism or community that the file does not name. It holds 8 reactions and 2 genes.
The model file names no subsystems; reactions are grouped by the subsystem or pathway that their identifiers have in BiGG, VMH, KEGG or MetaCyc, so a group may be only a fragment of its pathway.

1. NADH hydratase
   H2O + NADH → (R)-NADHX  (cytosol)
   Genes: KEHDBFFF_00866 (can also be spontaneous)

2. NADHX epimerase
   Adenosine 5'-(3-{5-[(2S)-5-carbamoyl-2-hydroxy-3,4-dihydropyridin-1-yl]-5-deoxy-?-D-ribofuranosyl} dihydrogen diphosphate) ⇌ (R)-NADHX  (cytosol)
   Genes: KEHDBFFF_03633

3. NADH hydratase
   H2O + NADH → Adenosine 5'-(3-{5-[(2S)-5-carbamoyl-2-hydroxy-3,4-dihydropyridin-1-yl]-5-deoxy-?-D-ribofuranosyl} dihydrogen diphosphate)  (cytosol)
   Genes: KEHDBFFF_00866 (can also be spontaneous)

4. NADHX dehydratase
   ADP + Adenosine 5'-(3-{5-[(2S)-5-carbamoyl-2-hydroxy-3,4-dihydropyridin-1-yl]-5-deoxy-?-D-ribofuranosyl} dihydrogen diphosphate) → AMP + H+ + NADH + Phosphate  (cytosol)
   Genes: KEHDBFFF_03633

5. NADPH hydratase
   H2O + NADPH → (R)-NADPHX  (cytosol)
   Genes: KEHDBFFF_00866 (can also be spontaneous)

6. NADPHX epimerase
   (R)-NADPHX ⇌ (S)-NADPHX  (cytosol)
   Genes: KEHDBFFF_03633

7. NADPHX dehydratase
   ADP + (S)-NADPHX → AMP + H+ + NADPH + Phosphate  (cytosol)
   Genes: KEHDBFFF_03633

8. NADPH hydratase
   H2O + NADPH → (S)-NADPHX  (cytosol)
   Genes: KEHDBFFF_00866 (can also be spontaneous)